Pathway: Glyoxylate and dicarboxylate metabolism - Staphylococcus aureus subsp. aureus COL (MRSA)
KEGG pathway sac00630
Organism: Staphylococcus aureus subsp. aureus COL (MRSA) (Prokaryotes > Bacteria > Bacilli > Staphylococcus)
Genes are placed on KEGG's reference pathway by orthology. The organism may not use every step.
Class: Metabolism > Carbohydrate metabolism

Reactions:
  Acetyl-CoA => Acetoacetyl-CoA. 2 Acetyl-CoA <=> CoA + Acetoacetyl-CoA (R00238, EC 2.3.1.9). Catalysed by acetyl-CoA C-acetyltransferase: SACOL0426, atoB (SACOL0622).
  2-Phosphoglycolate => Glycolate. 2-Phosphoglycolate + H2O <=> Glycolate + Orthophosphate (R01334, EC 3.1.3.18). Catalysed by phosphoglycolate phosphatase: SACOL0602, SACOL0619.
  Hydrogen peroxide => Oxygen. 2 Hydrogen peroxide <=> Oxygen + 2 H2O (R00009, EC 1.11.1.6). Catalysed by catalase: kataA (SACOL1368).
  Glycine => L-Serine. 5,10-Methylenetetrahydrofolate + Glycine + H2O <=> Tetrahydrofolate + L-Serine (R00945, EC 2.1.2.1). Catalysed by glycine hydroxymethyltransferase: glyA (SACOL2105).
  Hydroxypyruvate => D-Glycerate. D-Glycerate + NAD+ <=> Hydroxypyruvate + NADH + H+ (R01388, EC 1.1.1.26). Catalysed by glyoxylate reductase: SACOL0932.
  Glycine => Ammonia. Glycine + Tetrahydrofolate + NAD+ <=> 5,10-Methylenetetrahydrofolate + Ammonia + CO2 + NADH + H+ (R01221, EC 1.4.1.27). Catalysed by glycine cleavage system P protein (glycine dehydrogenase) subunit 1: SACOL1594; glycine cleavage system P protein (glycine dehydrogenase) subunit 2: SACOL1593; dihydrolipoyl dehydrogenase: pdhD (SACOL1105), lpdA (SACOL1563); glycine cleavage system T protein (aminomethyltransferase): gcvT (SACOL1595); glycine cleavage system H protein: gcvH (SACOL0877).
  Acetyl-CoA + Oxaloacetate <=> Citrate. Citrate + CoA <=> Acetyl-CoA + H2O + Oxaloacetate (R00351, EC 2.3.3.1, 2.3.3.5). Catalysed by citrate synthase: gltA (SACOL1742).
  Citrate <=> cis-Aconitate. Citrate <=> cis-Aconitate + H2O (R01325, EC 4.2.1.3). Catalysed by aconitate hydratase: acnA (SACOL1385).
  cis-Aconitate <=> Isocitrate. Isocitrate <=> cis-Aconitate + H2O (R01900, EC 4.2.1.3). Catalysed by aconitate hydratase: acnA.
  Formate <=> CO2. Formate + NAD+ <=> H+ + CO2 + NADH (R00519, EC 1.17.1.9). Catalysed by formate dehydrogenase: SACOL0162; formate dehydrogenase major subunit: SACOL2301.
  Glycolate <=> Glyoxylate. Glycolate + NAD+ <=> Glyoxylate + NADH + H+ (R00717, EC 1.1.1.26). Catalysed by glyoxylate reductase: SACOL0932.
  L-Glutamate => L-Glutamine. ATP + L-Glutamate + Ammonia <=> ADP + Orthophosphate + L-Glutamine (R00253, EC 6.3.1.2). Catalysed by glutamine synthetase: femC (SACOL1329).
  D-Glycerate => 2-Phospho-D-glycerate. D-Glycerate + ATP <=> 2-Phospho-D-glycerate + ADP (R08572, EC 2.7.1.165). Catalysed by glycerate 2-kinase: SACOL2435, SACOL0805.
  Acetate => Acetyl-CoA. ATP + Acetate + CoA <=> AMP + Diphosphate + Acetyl-CoA (R00235, EC 6.2.1.1). Catalysed by acetyl-CoA synthetase: SACOL2624, acs (SACOL1783).

Modules complete in this genome:
  Glycine cleavage system (M00621)
